One subsystem of AGORA2 Enterococcus faecium EnGen0308, a genome-scale metabolic model of Enterococcus faecium EnGen0308, version 2.01: 5 reactions and 7 genes.

- beta-carotene + O2 => 2 All-trans-Retinal in the cytosol. Beta-Carotene Dioxygenase (EC 1.13.11.63, 1.14.99.36), encoded by WP_002297950.1.
- Nicotinamide adenine dinucleotide + All-trans-Retinol <=> proton + Nicotinamide adenine dinucleotide - reduced + All-trans-Retinal in the cytosol. Retinol Dehydrogenase (All-Trans) (EC 1.1.1.1, 1.1.1.105), encoded by WP_002319497.1 or UK5_RS13360 or E6A31_RS00955 [WP_002294206.1].
- All-trans-Retinol <=> 11-cis-retinol in the cytosol. Retinol Isomerase (11-Cis) (EC 5.2.1.7), encoded by tpiA [WP_002292815.1].
- Palmitoyl-CoA (n-C16:0CoA) + 11-cis-retinol <=> 11-Cis-Retinyl-Palmitate + Coenzyme A in the cytosol. Long-Chain-Alcohol O-Fatty-Acyltransferase (EC 2.3.1.75, 2.3.1.76, 2.3.1.135), encoded by UK5_RS11375 or pta [WP_002287068.1].
- Acyl coenzyme A + All-trans-Retinol <=> Retinyl Ester + Coenzyme A + proton in the cytosol. Acyl-CoA:retinol O-acyltransferase, encoded by UK5_RS11375 or pta [WP_002287068.1].

Subsystem: Vitamin A metabolism